1386968.3 (emmamglass/Bacterial_Pathogens_GENRE_Database): Biotin metabolism
Organism: Francisella tularensis subsp. novicida PA10-7858
7 reactions and 9 genes.
The model file names no subsystems; reactions are grouped by the subsystem or pathway that their identifiers have in BiGG, VMH, KEGG or MetaCyc, so a group may be only a fragment of its pathway.
Gene identifiers with a prefix, such as ftn:FTN_0813, appear to be sequence matches in KEGG and can belong to other species.

reaction | equation | compartment | EC | gene rule | PMID
S-Adenosyl-L-Methionine:Malonyl-Coa O-Methyltransferase | S-Adenosyl-L-methionine + Malonyl-CoA <=> Malonyl-CoA methyl ester + S-Adenosyl-homocysteine | cytosol | 2.1.1.197 | ftn:FTN_0813 or ftn:FTN_0450 | -
Biotin:CoA ligase (AMP-forming) | BIOT + ATP => Biotinyl-5-AMP + PPi | cytosol | 6.2.1.11, 6.3.4.10, 6.3.4.11 | ftd:AS84_1728 or ftn:FTN_0568 | -
Biotinyl-5'-AMP:apo-[carboxylase] ligase (AMP-forming) | Apo-[carboxylase] + Biotinyl-5-AMP <=> Holo-[carboxylase] + AMP + 2 H+ | cytosol | 6.3.4.10, 6.3.4.11, 6.3.4.15 | ftd:AS84_1728 or ftn:FTN_0568 | -
6-Carboxyhexanoyl-Coa:L-Alanine C-Carboxyhexanoyltransferase (Decarboxylating) | Pimeloyl-CoA + L-Alanine + H+ <=> 8-Amino-7-oxononanoate + CoA + CO2 | cytosol | 2.3.1.47 | ptt:VY86_14285 or fcf:FNFX1_0823 | -
7,8-diaminonanoate transaminase | S-Adenosyl-L-methionine + 8-Amino-7-oxononanoate <=> S-Adenosyl-4-methylthio-2-oxobutanoate + 7-8-Diaminononanoate | cytosol | 2.6.1.62 | fcf:FNFX1_0825 | -
7,8-Diaminononanoate:carbon-dioxide cyclo-ligase | 7-8-Diaminononanoate + ATP + CO2 => Dethiobiotin + ADP + Phosphate + 3 H+ | cytosol | 6.3.3.3 | sgl:SG1466 | -
Pimelyl-[Acyl-Carrier Protein] Methyl Ester Hydrolase | O-[S-(6-methoxycarbonylhexanoyl)pantetheine-4'-phosphoryl]-L-serine(1-) residue + H2O <=> 7-Hydroxy-7-oxoheptanoyl-[acyl-carrier protein] + Methanol | cytosol | 3.1.1.85 | ftu:FTT_0941c | -

Genes: ftn:FTN_0813, ftn:FTN_0450, sgl:SG1466, ftd:AS84_1728, ftn:FTN_0568, ptt:VY86_14285, fcf:FNFX1_0823, ftu:FTT_0941c, fcf:FNFX1_0825